One subsystem of 120959.22 (emmamglass/ProbioticsAndWomensHealth), a genome-scale metabolic model of Mycobacterium kubicae: 4 reactions and 20 genes.
The model file names no subsystems; reactions are grouped by the subsystem or pathway that their identifiers have in BiGG, VMH, KEGG or MetaCyc, so a group may be only a fragment of its pathway.
Identifiers like mit:OCO_37020 are KEGG genes, often of other species, which seem to stand in for this genome's matching genes.

1. 4-epimerase, EC 5.1.3.2
   UDP-glucose <=> UDP-galactose  (cytosol)
   Genes: mit:OCO_37020 or bsi:BS1330_I0711 or mmc:Mmcs_3760 or mkn:MKAN_09860 or mli:MULP_03302 or nbr:O3I_041325 or dtu:Dtur_0058 or hhsr:HSR6_0652 or mmi:MMAR_0829 or mnv:MNVI_32050 or brad:BF49_6208 or mav:MAV_0524 or pot:E2E27_15480 or mes:Meso_0785 or haf:C8233_16450 or kfl:Kfla_2495

2. UDP-D-galactopyranose furanomutase, EC 5.4.99.9
   UDP-galactose <=> UDP-D-galacto-1,4-furanose  (cytosol)
   Genes: msa:Mycsm_06198

3. Sucrose Alpha-Glucohydrolase, EC 3.2.1.10, 3.2.1.20, 3.2.1.26
   Sucrose + H2O <=> D-Fructose + ALPHA-D-GLUCOSE  (cytosol)
   Genes: dco:SAMEA4475696_1400 or mkn:MKAN_05510

4. ATP:D-tagatose-6-phosphate 1-phosphotransferase, EC 2.7.1.11, 2.7.1.144, 2.7.1.56
   D-Tagatose 6-phosphate + ATP <=> D-Tagatose 1,6-biphosphate + ADP + H+  (cytosol)
   Genes: mpa:MAP_3044c

Genes: mit:OCO_37020, bsi:BS1330_I0711, mmc:Mmcs_3760, mkn:MKAN_09860, mli:MULP_03302, nbr:O3I_041325, dtu:Dtur_0058, hhsr:HSR6_0652, mmi:MMAR_0829, mnv:MNVI_32050, brad:BF49_6208, mav:MAV_0524, pot:E2E27_15480, mes:Meso_0785, haf:C8233_16450, kfl:Kfla_2495, dco:SAMEA4475696_1400, mkn:MKAN_05510, mpa:MAP_3044c, msa:Mycsm_06198

Subsystem: Galactose metabolism